AGORA2 Bacillus cereus HuB5 5: Aminobenzoate degradation
Organism: Bacillus cereus HuB5 5
8 reactions and 16 genes.

- 4-hydroxybenzoate + proton <=> Carbon dioxide + Phenol in the cytosol. 4 hydroxybenzoate carboxy lyase phenol forming, encoded by WP_001254986.1 or IGO_RS20445.
- Aryl dialkyl phosphate + Water <=> Dialkyl phosphate + proton + Phenol in the cytosol. Aryl dialkyl phosphate hydrolase, encoded by IGO_RS05880 or WP_000687390.1.
- 4-nitrophenyl phosphate(2-) + Water => proton + hydrogenphosphate + 4-Hydroxynitrobenzene, p-Nitrophenol in the cytosol. 4-Nitrophenyl phosphate phosphohydrolase (EC 3.1.3.1, 3.1.3.2, 3.1.3.41), encoded by WP_000455364.1 or WP_000418929.1 or IGO_RS13840 or IGO_RS20485 or WP_000977075.1 or WP_000434869.1 or WP_000435005.1 or WP_000714919.1.
- 4-Aminobenzoate + 2 proton + Nicotinamide adenine dinucleotide phosphate - reduced + O2 => 4-Aminophenol + Carbon dioxide + Water + Nicotinamide adenine dinucleotide phosphate in the cytosol. 4-aminobenzoate,NADPH:oxygen oxidoreductase (1-hydroxylating, decarboxylating), encoded by IGO_RS11840.
- 4-Aminobenzoate + 2 proton + Nicotinamide adenine dinucleotide - reduced + O2 => 4-Aminophenol + Carbon dioxide + Water + Nicotinamide adenine dinucleotide in the cytosol. 4-aminobenzoate,NADH:oxygen oxidoreductase (1-hydroxylating, decarboxylating), encoded by IGO_RS11840.
- Benzamide + Water => benzoate + Ammonium in the cytosol. Acylamide aminohydrolase (EC 3.5.1.4), encoded by IGO_RS18940.
- Digallate + Water <=> 2 Gallate + proton in the cytosol. Digallate acylhydrolase, encoded by WP_000594891.1.
- Water + (R)-Mandelamide <=> Ammonium + (R)-Mandelate in the cytosol. mandelamide hydrolase, encoded by WP_000858202.1.